One subsystem of CCRF_CEM_Zielinski_2017_core (PhysiCelldFBA/dfba_sbml_models), a genome-scale metabolic model of Homo sapiens: 12 reactions and 13 genes.
The model file names no subsystems; reactions are grouped by the subsystem or pathway that their identifiers have in BiGG, VMH, KEGG or MetaCyc, so a group may be only a fragment of its pathway.

- FAD + Glutaryl-CoA + H+ → Crotonoyl-CoA + CO2 + FADH2 in the mitochondrion. glutaryl-CoA dehydrogenase (mitochondria) (EC 1.3.8.6, 1.3.99.7), encoded by GCDH or GCDH.
- (S)-3-Hydroxybutanoyl-CoA ⇌ Crotonoyl-CoA + H2O in the mitochondrion. 3-hydroxyacyl-CoA dehydratase (3-hydroxybutanoyl-CoA) (mitochondria) (EC 4.2.1.150, 4.2.1.17, 4.2.1.55), encoded by AUH or ECHS1 or (HADHA and HADHB).
- Acetoacetyl-CoA + H+ + NADH ⇌ (S)-3-Hydroxybutanoyl-CoA + NAD+ in the mitochondrion. 3-hydroxyacyl-CoA dehydrogenase (acetoacetyl-CoA) (mitochondria) (EC 1.1.1.35), encoded by HSD17B10 or (HADHA and HADHB) or HADH.
- O2 + L-Tryptophan → L-Formylkynurenine in the cytosol. L-Tryptophan:oxygen 2,3-oxidoreductase (decyclizing) (EC 1.13.11.11, 1.13.11.52), encoded by TDO2.
- L-Formylkynurenine + H2O → L-Kynurenine + Formate + H+ in the cytosol. N-Formyl-L-kynurenine amidohydrolase (EC 3.5.1.9), no gene assigned.
- L-Kynurenine + H+ + NADH + O2 → H2O + 3-Hydroxy-L-kynurenine + NAD+ in the cytosol. kynurenine 3-monooxygenase (EC 1.14.13.9), encoded by KMO.
- H2O + 3-Hydroxy-L-kynurenine → 3-Hydroxyanthranilate + L-Alanine in the cytosol. 3-Hydroxy-L-kynurenine hydrolase (EC 3.7.1.3), encoded by KYNU.
- 3-Hydroxyanthranilate + O2 → 2-Amino-3-carboxymuconate semialdehyde + H+ in the cytosol. 3-hydroxyanthranilate 3,4-dioxygenase (EC 1.13.11.6), encoded by HAAO.
- 2-Amino-3-carboxymuconate semialdehyde + H+ → 2-Aminomuconate 6-semialdehyde + CO2 in the cytosol. picolinic acid decarboxylase (EC 4.1.1.45), encoded by ACMSD.
- 2-Aminomuconate 6-semialdehyde + H2O + NAD+ → 2-Aminomuconate + 2 H+ + NADH in the cytosol. aminomuconate-semialdehyde dehydrogenase (EC 1.2.1.32), no gene assigned.
- 2-Aminomuconate + H+ + H2O + NADH → 2-Oxoadipate + NAD+ + Ammonium in the cytosol. 2-aminomuconate reductase (EC 1.5.1.-), no gene assigned.
- 2-Oxoadipate [cytosol] + 2-Oxoglutarate [mitochondrion] ⇌ 2-Oxoglutarate [cytosol] + 2-Oxoadipate [mitochondrion]. 2-oxoadipate shuttle (cytosol/mitochondria), encoded by SLC25A21.

Subsystem: Tryptophan metabolism